Path2Models BMID000000142637: Biosynthesis of ansamycins
Organism: Streptomyces sp. PAMC26508
1 reaction and 6 genes.
The model assigns no subsystems; reactions are grouped by the KEGG pathway of their KEGG reaction, so a group may be only a fragment of its pathway. Arrows are two-way because the pipeline did not curate directions.

1. sedoheptulose-7-phosphate:D-glyceraldehyde-3-phosphate glycolaldehydetransferase (MNXR60191_i), EC 2.2.1.-, 2.2.1.1
   sedoheptulose 7-phosphate(2-) + 1-deoxy-1-imino-D-erythrose 4-phosphate <=> 3-amino-3-deoxy-D-fructose 6-phosphate + D-ribose 5-phosphate  (intracellular)
   Genes: F750_0889 or F750_1791 or F750_6282 or F750_6283 or F750_6907 or F750_6908

Genes: F750_0889, F750_1791, F750_6282, F750_6283, F750_6907, F750_6908